oleate beta-oxidation in an organism or community that the file does not name
Subsystem of output_orthofinder_from_LF82 (PaulineGHG/aucomana), a genome-scale metabolic model of an organism or community that the file does not name. It holds 3 reactions and 4 genes.

1. Fatty acid oxidation complex subunit alpha
   3-oxodecanoyl-CoA + CoA => octanoyl-CoA + acetyl-CoA  (cytosol)
   Genes: (SF2419) or (SF3922)

2. Long-chain-fatty-acid--CoA ligase
   oleate + CoA + ATP => oleoyl-CoA + AMP + diphosphate  (cytosol)
   Genes: SF1423

3. acyl-CoA thioesterase 2
   (3E,5Z)-tetradeca-3,5-dienoyl-CoA + H2O => H+ + (3E,5Z)-tetradecadienoate + CoA  (cytosol)
   Genes: SF0397

Genes: SF2419, SF3922, SF1423, SF0397